2702.191 (emmamglass/bacterialvaginosis_interactions): Valine, leucine and isoleucine degradation
Organism: Gardnerella vaginalis
4 reactions and 3 genes.
The model file names no subsystems; reactions are grouped by the subsystem or pathway that their identifiers have in BiGG, VMH, KEGG or MetaCyc, so a group may be only a fragment of its pathway.
Gene identifiers with a prefix, such as gvg:HMPREF0421_20722, appear to be sequence matches in KEGG and can belong to other species.

reaction | equation | compartment | EC | gene rule | PMID
rxn38055_c: Valine Transaminase | 2-Oxoglutarate + L-Valine ⇌ L-Glutamate + 3-Methyl-2-oxobutanoate | cytosol | 2.6.1.42, 2.6.1.6 | gvg:HMPREF0421_20722 | -
rxn38053_c: Isoleucine Transaminase | L-Isoleucine + 2-Oxoglutarate ⇌ 3MOP + L-Glutamate | cytosol | 2.6.1.42 | gvg:HMPREF0421_20722 | -
rxn38054_c: BRANCHED-CHAINAMINOTRANSFERLEU-RXN | L-Leucine + 2-Oxoglutarate ⇌ 4MOP + L-Glutamate | cytosol | 2.6.1.42, 2.6.1.6, 2.6.1.67 | gvg:HMPREF0421_20722 | -
rxn20619_c: Propionyl-Coa Carboxylase | ATP + Propionyl-CoA + H2CO3 → D-methylmalonyl-CoA + ADP + Phosphate + H+ | cytosol | 6.4.1.3 | gvg:HMPREF0421_21230 or gvh:HMPREF9231_0304 | -